A KEGG organism pathway
Organism: Blattabacterium sp. (Blatta orientalis) (Prokaryotes > Bacteria > Bacteroidota > Blattabacterium)
Projected from a reference pathway through KEGG orthologs, so not all of it need apply to this organism.

Reaction sequence 1 (genes listed for only part of it):
Step 1: Pyruvate => (R)-2-Methylmalate. Reaction R07399. No gene is listed for this step.
Step 2: (R)-2-Methylmalate <=> 2-Methylmaleate. (R)-2-Methylmalate <=> 2-Methylmaleate + H2O (R03896, EC 4.2.1.35). Catalysed by 3-isopropylmalate/(R)-2-methylmalate dehydratase large subunit: BLBBOR_070; 3-isopropylmalate/(R)-2-methylmalate dehydratase small subunit: BLBBOR_071.
Step 3: 2-Methylmaleate <=> D-erythro-3-Methylmalate. 2-Methylmaleate + H2O <=> D-erythro-3-Methylmalate (R03898, EC 4.2.1.35). Catalysed by 3-isopropylmalate/(R)-2-methylmalate dehydratase large subunit: BLBBOR_070; 3-isopropylmalate/(R)-2-methylmalate dehydratase small subunit: BLBBOR_071.
Step 4: D-erythro-3-Methylmalate <=> 2-Oxobutanoate. 2-Oxobutanoate + CO2 + NADH + H+ <=> D-erythro-3-Methylmalate + NAD+ (R00994, EC 1.1.1.85). Catalysed by 3-isopropylmalate dehydrogenase: BLBBOR_072.

Further reactions:
  Pyruvate => (S)-2-Acetolactate. (S)-2-Acetolactate + CO2 <=> 2 Pyruvate (R00226, EC 2.2.1.6). Catalysed by acetolactate synthase I/II/III large subunit: BLBBOR_552; acetolactate synthase I/III small subunit: BLBBOR_551.
  Itaconate <=> Itaconyl-CoA. ATP + Itaconate + CoA <=> ADP + Orthophosphate + Itaconyl-CoA (R02404, EC 6.2.1.5). Catalysed by succinyl-CoA synthetase alpha subunit: BLBBOR_041; succinyl-CoA synthetase beta subunit: BLBBOR_587.

This pathway is C5-Branched dibasic acid metabolism - Blattabacterium sp. (Blatta orientalis).
KEGG pathway bbq00660
Class: Metabolism > Carbohydrate metabolism
